Butanoate metabolism in Marinomonas mediterranea (strain ATCC 700492 / JCM 21426 / NBRC 103028 / MMB-1)
Subsystem of Path2Models BMID000000140467, a genome-scale metabolic model of Marinomonas mediterranea (strain ATCC 700492 / JCM 21426 / NBRC 103028 / MMB-1). It holds 23 reactions and 34 genes.
The model assigns no subsystems; reactions are grouped by the KEGG pathway of their KEGG reaction, so a group may be only a fragment of its pathway. Arrows are two-way because the pipeline did not curate directions.

1. (S)-3-Hydroxybutanoyl-CoA hydro-lyase, EC 4.2.1.-, 4.2.1.116, 4.2.1.17, 4.2.1.55
   H2O + crotonoyl-CoA(4-) <-> (S)-3-hydroxybutanoyl-CoA(4-)  (intracellular)
   Genes: Marme_2899 or MetaCyc_GCPW_2264_MONOMER or MetaCyc_GCPW_2669_MONOMER or MetaCyc_GCPW_2979_MONOMER

2. (S)-3-Hydroxybutanoyl-CoA:NAD+ oxidoreductase, EC 1.1.1.157, 1.1.1.211, 1.1.1.35
   H(+) + NADH(2-) + acetoacetyl-CoA(4-) <-> (S)-3-hydroxybutanoyl-CoA(4-) + NAD(+)  (intracellular)
   Genes: Marme_2899

3. (S)-3-Hydroxybutanoyl-CoA 3-epimerase, EC 5.1.2.3
   (R)-3-hydroxybutanoyl-CoA(4-) <-> (S)-3-hydroxybutanoyl-CoA(4-)  (intracellular)
   Genes: Marme_2899 or MetaCyc_GCPW_2974_MONOMER

4. (S)-3-Hydroxybutanoyl-CoA:NADP+ oxidoreductase, EC 1.1.1.157, 1.1.1.35
   H(+) + acetoacetyl-CoA(4-) + NADPH <-> (S)-3-hydroxybutanoyl-CoA(4-) + NADP(+)  (intracellular)
   Genes: Marme_2899

5. Succinate-semialdehyde:NADP+ oxidoreductase, EC 1.2.1.16, 1.2.1.79
   2 H(+) + succinate(2-) + NADPH <-> 4-oxobutanoate + H2O + NADP(+)  (intracellular)
   Genes: Marme_0047

6. R03545, EC 1.1.1.-
   H(+) + butanal + NADPH <-> butan-1-ol + NADP(+)  (intracellular)

7. R03544, EC 1.1.1.-
   H(+) + NADH(2-) + butanal <-> butan-1-ol + NAD(+)  (intracellular)

8. (R)-3-Hydroxybutanoate:NAD+ oxidoreductase, EC 1.1.1.30
   (R)-3-hydroxybutanoate + NAD(+) <-> H(+) + NADH(2-) + acetoacetate  (intracellular)
   Genes: Marme_3524 or MetaCyc_GCPW_3611_MONOMER

9. (S)-3-hydroxy-3-methylglutaryl-CoA acetoacetate-lyase (acetyl-CoA-forming), EC 4.1.3.4
   acetoacetate + acetyl-CoA(4-) <-> (3S)-3-hydroxy-3-methylglutaryl-CoA(5-)  (intracellular)
   Genes: Marme_2212 or MetaCyc_GCPW_2266_MONOMER

10. succinyl-CoA:acetoacetate CoA-transferase, EC 2.8.3.5
   acetoacetate + succinyl-CoA(5-) <-> acetoacetyl-CoA(4-) + succinate(2-)  (intracellular)
   Genes: Marme_0434 or Marme_0435

11. Acetyl-CoA:acetyl-CoA C-acetyltransferase, EC 2.3.1.16, 2.3.1.9
   CoA + acetoacetyl-CoA(4-) <-> 2 acetyl-CoA(4-)  (intracellular)
   Genes: Marme_0433

12. (E)-Glutaconate CoA-transferase, EC 2.8.3.12
   H(+) + 2-hydroxyglutarate(2-) + acetyl-CoA(4-) <-> acetate + 2-Hydroxyglutaryl-CoA  (intracellular)
   Genes: Marme_3633 or Marme_3634

13. Butanoyl-CoA:acetate CoA-transferase, EC 2.8.3.8
   acetyl-CoA(4-) + butyrate <-> butanoyl-CoA + acetate  (intracellular)
   Genes: MetaCyc_GCPW_442_MONOMER

14. butanal:NADP+ oxidoreductase (CoA-acylating), EC 1.2.1.10, 1.2.1.57
   H(+) + butanoyl-CoA + NADPH <-> butanal + CoA + NADP(+)  (intracellular)

15. butanoyl-CoA:NADP+ 2,3-oxidoreductase, EC 1.3.1.86
   H(+) + crotonoyl-CoA(4-) + NADPH <-> butanoyl-CoA + NADP(+)  (intracellular)
   Genes: MetaCyc_GCPW_2337_MONOMER or MetaCyc_GCPW_2982_MONOMER or MetaCyc_GCPW_4194_MONOMER

16. Butanoyl-CoA:(acceptor) 2,3-oxidoreductase, EC 1.3.1.44, 1.3.8.1, 1.3.99.2
   H(+) + NADH(2-) + crotonoyl-CoA(4-) <-> butanoyl-CoA + NAD(+)  (intracellular)

17. Succinate-semialdehyde:NAD+ oxidoreductase, EC 1.2.1.16, 1.2.1.24
   2 H(+) + NADH(2-) + succinate(2-) <-> 4-oxobutanoate + H2O + NAD(+)  (intracellular)
   Genes: Marme_0047 or MetaCyc_GCPW_47_MONOMER

18. 4-aminobutanoate:2-oxoglutarate aminotransferase, EC 2.6.1.19
   4-oxobutanoate + L-glutamate <-> 4-aminobutanoate + 2-oxoglutarate  (intracellular)
   Genes: MetaCyc_GCPW_46_MONOMER

19. Acetyl-CoA:formate C-acetyltransferase, EC 1.97.1.4, 2.3.1.54
   CoA + pyruvate <-> acetyl-CoA(4-) + formate  (intracellular)
   Genes: Marme_0067 or Marme_1515 or Marme_2041 or Marme_2042

20. pyruvate:ferredoxin 2-oxidoreductase (CoA-acetylating), EC 1.2.7.-, 1.2.7.1
   H(+) + CO(2) + reduced ferredoxin + acetyl-CoA(4-) <-> CoA + oxidized ferredoxin + pyruvate  (intracellular)
   Genes: Marme_0067 or Marme_1515 or Marme_2041 or Marme_2042

21. pyruvate:pyruvate acetaldehydetransferase (decarboxylating), EC 2.2.1.6, 4.1.3.18
   H(+) + 2 pyruvate <-> CO(2) + 2-acetyllactate  (intracellular)
   Genes: Marme_1197 or Marme_1198 or MetaCyc_GCPW_1229_MONOMER or MetaCyc_GCPW_839_MONOMER or MetaCyc_GCPW_1228_MONOMER

22. Succinate:ubiquinone oxidoreductase, EC 1.3.5.1
   succinate(2-) + Ubiquinone <-> Ubiquinol + fumarate(2-)  (intracellular)
   Genes: Marme_0214 or Marme_1510 or Marme_1511 or Marme_1512

23. (3R)-3-Hydroxybutanoyl-CoA hydro-lyase, EC 1.1.1.36, 4.2.1.55
   H2O + crotonoyl-CoA(4-) <-> (R)-3-hydroxybutanoyl-CoA(4-)  (intracellular)

Genes: Marme_2899, MetaCyc_GCPW_2264_MONOMER, MetaCyc_GCPW_2669_MONOMER, MetaCyc_GCPW_2979_MONOMER, MetaCyc_GCPW_2974_MONOMER, Marme_0433, Marme_2212, MetaCyc_GCPW_2266_MONOMER, Marme_3524, MetaCyc_GCPW_3611_MONOMER, Marme_0434, Marme_0435, Marme_0047, MetaCyc_GCPW_47_MONOMER, Marme_1197, Marme_1198, MetaCyc_GCPW_1229_MONOMER, MetaCyc_GCPW_839_MONOMER, MetaCyc_GCPW_1228_MONOMER, Marme_3633, Marme_3634, Marme_0067, Marme_1515, Marme_2041, Marme_2042, Marme_0214, Marme_1510, Marme_1511, Marme_1512, MetaCyc_GCPW_442_MONOMER, MetaCyc_GCPW_46_MONOMER, MetaCyc_GCPW_2337_MONOMER, MetaCyc_GCPW_2982_MONOMER, MetaCyc_GCPW_4194_MONOMER